Exchange and demand reactions in an organism or community that the file does not name
Subsystem of NT5032 (franciscozorrilla/melanie_screen_GEMs), a genome-scale metabolic model of an organism or community that the file does not name. It holds 183 reactions.

Boundary reactions, extracellular space, both ways: D-Glucose; H2O; 1,3-Propanediol; H+; Bicarbonate; 2 Hydroxymethyl phenol; 2-Phosphoglycolate; L-Leucine; 3'-AMP; 3'-cmp; 3'-GMP; 3'-UMP; L-Alanine; Chloride; 5-Methylthio-D-ribose; L-Arabinose; Alpha-L-Arabinan (3 subunits); 4-Aminobutanoate; Acetoacetate; Acetaldehyde; N-Acetyl-D-glucosamine; Choline; N-Acetyl-D-mannosamine; N-Acetylneuraminate; Phosphate; Riboflavin; R Acetoin; Ammonium; L-Malate; D-Alanyl-D-alanine; D-Alanine; L-Glutamine; L-Serine; L-Threonine; L-Arginine; Allantoin; Cys-Gly; Maltose; Maltotriose; Starch n=1200 repeat units (300 repeat units amylose, 900 repeat units amylopectin, corresponds to potatoe starch); N-Acetyl-D-glucosamine(anhydrous)N-Acetylmuramic acid; Fe3+; Arbutin; L-Lysine; Ornithine; L-Ascorbate; L-Aspartate; Arsenite; Arsenate; Potassium; L-Proline; Cellobiose; Methanol; Alpha Methyl D glucoside; Beta Methylglucoside; Butyrate (n-C4:0); Benzaldehyde; Calcium; 1,5-Diaminopentane; Cellulose (n=6 repeating units); Choline sulfate; Citrate; Magnesium; Mn2+; Co2+; Zinc; Succinate; CO2; Coenzyme A; L-Carnitine; Cu2+; O2; L-Glutamate; Cytidine; Deoxycytidine; D-Lactate; Deoxyribose; Ethanolamine; Fe2+; Enterochelin; Fe-enterobactin; Folate; D-Fructose; L-Fucose; Fumarate; Sn-Glycero-3-phosphocholine; Sn-Glycero-3-phosphoethanolamine; Glycerophosphoglycerol; Sn-Glycero-3-phospho-1-inositol; Glycerophosphoserine; D-Galactose; D-Glucosamine; Reduced glutathione; D-Gluconate; Glycerol 3-phosphate; Glycine betaine; Glycerol; Oxidized glutathione; Hydrogen peroxide; Guanine; Hydrogen sulfide; Protoheme; L-Histidine; 4-Hydroxyphenylacetate; Hydroquinone; Hypoxanthine; Taurine; L-Isoleucine; Myo-Inositol; KDO(2)-lipid IV(A); Lactose; L-alanine-L-glutamate; KDO(2)-lipid (A); L-Lactate; Laminaribiose; Laminarin (n=30 repeat units, beta -1,3 glc); Maltoheptaose; Maltotetraose; D-Mannose; Two linked disacharide pentapeptide murein units (uncrosslinked, middle of chain); Two disacharide linked murein units, pentapeptide crosslinked tetrapeptide (A2pm->D-ala) (middle of chain); Two disacharide linked murein units, pentapeptide corsslinked tripeptide (A2pm->A2pm) (middle of chain); Three linked disacharide pentapeptide murein units (uncrosslinked, middle of chain); Three disacharide linked murein units (pentapeptide crosslinked tetrapeptide (A2pm->D-ala) tetrapeptide corsslinked tetrapeptide (A2pm->D-ala)) (middle of chain); Two disacharide linked murein units, tetrapeptide corsslinked tetrapeptide (A2pm->D-ala) (middle of chain); Three disacharide linked murein units (tetrapeptide crosslinked tetrapeptide (A2pm->D-ala) & tetrapeptide corsslinked tetrapeptide (A2pm->D-ala)) (middle of chain); Two linked disacharide pentapeptide and tetrapeptide murein units (uncrosslinked, middle of chain); Two linked disacharide tetrapeptide murein units (uncrosslinked, middle of chain); Two linked disacharide tetrapeptide and tripeptide murein units (uncrosslinked, middle of chain); Two linked disacharide pentapeptide and tripeptide murein units (uncrosslinked, middle of chain); Melibiose; L-Methionine; L Methionine S oxide; L methionine R oxide; D-Mannitol; Molybdate; Undecaprenyl-diphospho-N-acetylmuramoyl-(N-acetylglucosamine)-L-ala-D-glu-meso-2,6-diaminopimeloyl-D-ala-D-ala; Undecaprenyl diphosphate; Nitrous oxide; NMN; Nitrite; Nitrate; Nitric oxide; Uridine; (O16 antigen)x4 core oligosaccharide lipid A; L Ornithine; Phthiocerol dimycocerosate A (Mtb); Phosphoenolpyruvate; Propionate (n-C3:0); L-Prolinylglycine.

Boundary reactions, extracellular space, both ways: Putrescine; Pullulan (n=1200 repeat units, alpha-1,4 and alph-1,6 bounds); Sulfate; L-Tryptophan; L-Valine; Raffinose; Spermidine; Urea; D-Ribose; L-Rhamnose; Salmochelin-S4-Fe-III; Salmochelin-S4; Salicin; D-Sorbitol; Sulfur; Sucrose; Thiamin; Thymidine; Trehalose; Thiosulfate; Undecaprenyl phosphate; Uracil; Xanthine; Xylan (4 backbone units, 1 glcur side chain); D-Xylose.

Boundary reactions, cytosol, leaves the system: 2-Octaprenyl-6-hydroxyphenol; 4-Hydroxy-benzyl alcohol; 5'-deoxyribose; Aminoacetaldehyde; Bis-molybdopterin guanine dinucleotide; 4-hydroxy-5-methyl-3(2H)-furanone; Lipoate (protein bound); Siroheme.